A KEGG organism pathway
Organism: Shigella boydii Sb227 (serotype 4) (Prokaryotes > Bacteria > Enterobacteria > Shigella)
Derived from the reference map by orthology, which does not show that the pathway is active here.

Interactions and regulation (reference wiring, genes placed by orthology):
- Key: -> activation, -| inhibition, => induced expression, =| repressed expression, --- binding, -+- dissociation, ..> indirect effect, -/- lost interaction, ... state change.
- cheR -> tsr; aer (methylation, inhibition)
- cheB -> tsr; aer (demethylation, inhibition)
- cheZ -| cheY (dephosphorylation)
- cheY ..> the complex of fliN + fliM
- fliN -| cheY (dephosphorylation)
- D-Ribose -> SBO_3125 [rbsB]
- D-Galactose -> mglB
- Serine -> tsr

Genes:
- tsr (SBO_4414): methyl-accepting chemotaxis protein I [K05874]
- aer (SBO_2931): aerotaxis sensor receptor, flavoprotein [K03776]
- SBO_3125: putative ribose ABC transporter [K10439]
- mglB (SBO_2177): galactose-binding transport protein [K10540]
- cheY (SBO_1118): chemotaxis regulator [K03413]
- cheZ (SBO_1119): CheY protein phophatase [K03414]
- cheB (SBO_1117): protein methylesterase [K03412; EC 3.1.1.61, 3.5.1.44]
- cheR (SBO_1116): protein glutamate methyltransferase [K00575; EC 2.1.1.80]
- fliM (SBO_1062): FliM [K02416]
- fliN (SBO_1061): FliN [K02417]

The pathway described above: Bacterial chemotaxis - Shigella boydii Sb227 (serotype 4)
KEGG pathway sbo02030
Class: Cellular Processes > Cell motility

Chemotaxis is the process by which cells sense chemical gradients in their environment and then move towards more favorable conditions. In chemotaxis, events at the receptors control autophosphorylation of the CheA histidine kinase, and the phosphohistidine is the substrate for the response regulator CheY, which catalyzes the transfer of the phosphoryl group to a conserved aspartate. The resulting CheY-P can interact with the switch mechanism in the motor. This interaction causes a change in behavior, such as in direction or speed of rotation of flagella.
